Collinsella aerofaciens ATCC 25986 (cgj-tang/MAMBO_MCMC_run): Galactose metabolism
Organism: Collinsella aerofaciens ATCC 25986
6 reactions and 9 genes.
The model file names no subsystems; reactions are grouped by the subsystem or pathway that their identifiers have in BiGG, VMH, KEGG or MetaCyc, so a group may be only a fragment of its pathway.

1. 6-phospho-beta-galactosidase (6PGALSZ), EC 3.2.1.85
   H2O + Lactose 6-phosphate <-> 6-Phospho-D-galactose + D-glucose  (cytosol)

2. 6-phospho-beta-galactosidase (6PGALSZ2i), EC 3.2.1.85
   H2O + Lactose 6-phosphate <-> 6-Phospho-D-galactose + beta D-glucose  (cytosol)
   Genes: 0000000.0.peg.777 [g11] or (0000000.0.peg.781 [g12] and 0000000.0.peg.783 [g13])

3. galactose-6-phosphate isomerase (GAL6PI), EC 5.3.1.26
   6-Phospho-D-galactose <-> D-Tagatose 6-phosphate  (cytosol)
   Genes: 0000000.0.peg.788 [g205] and 0000000.0.peg.789 [g206]

4. galactokinase (GALK), EC 2.7.1.6
   ATP + D-Galactose -> ADP + (2R,3R,4S,5R,6R)-3,4,5-trihydroxy-6-(hydroxymethyl)oxan-2-yl phosphate + H+  (cytosol)
   Genes: 0000000.0.peg.794 [g207]

5. galactose-1-phosphate uridylyltransferase (GALT), EC 2.7.7.12
   (2R,3R,4S,5R,6R)-3,4,5-trihydroxy-6-(hydroxymethyl)oxan-2-yl phosphate + H+ + UTP <-> Diphosphate + UDP-D-galactose(2-)  (cytosol)
   Genes: 0000000.0.peg.444 [g209] or 0000000.0.peg.793 [g210]

6. UTP-glucose-1-phosphate uridylyltransferase (GALU), EC 2.7.7.9
   D-Glucose 1-phosphate + H+ + UTP <-> Diphosphate + UDPglucose  (cytosol)
   Genes: 0000000.0.peg.948 [g213]